Path2Models BMID000000142306: Vitamin B6 metabolism
Organism: Sinorhizobium meliloti (strain SM11)
15 reactions and 9 genes.
The model assigns no subsystems; reactions are grouped by the KEGG pathway of their KEGG reaction, so a group may be only a fragment of its pathway. Arrows are two-way because the pipeline did not curate directions.

- H2O + pyridoxamine 5'-phosphate(1-) + dioxygen <-> NH4(+) + pyridoxal 5'-phosphate + hydrogen peroxide in the intracellular. Pyridoxamine-5'-phosphate:oxygen oxidoreductase (deaminating) (EC 1.4.3.5), encoded by SM11_chr0550.
- H2O + dioxygen + pyridoxaminium(1+) <-> NH4(+) + hydrogen peroxide + pyridoxal in the intracellular. Pyridoxamine:oxygen oxidoreductase (deaminating) (EC 1.4.3.5), encoded by SM11_chr0550.
- H(+) + pyridoxal 5'-phosphate + ADP <-> ATP + pyridoxal in the intracellular. ATP:pyridoxal 5'-phosphotransferase (EC 2.7.1.35), encoded by SM11_chr3442 or SM11_pC1264.
- dioxygen + pyridoxine <-> hydrogen peroxide + pyridoxal in the intracellular. Pyridoxine:oxygen oxidoreductase (deaminating) (EC 1.1.3.12, 1.4.3.5), encoded by SM11_chr0550.
- H(+) + pyridoxal + NADPH <-> pyridoxine + NADP(+) in the intracellular. Pyridoxine:NADP+ 4-oxidoreductase (EC 1.1.1.65), encoded by SM11_chr0550.
- H(+) + pyridoxine 5'-phosphate(2-) + ADP <-> ATP + pyridoxine in the intracellular. ATP:pyridoxine 5'-phosphotransferase (EC 2.7.1.-, 2.7.1.35), encoded by SM11_chr3442 or SM11_pC1264.
- H2O + pyridoxine 5'-phosphate(2-) <-> pyridoxine + phosphate in the intracellular. pyridoxine-5'-phosphate phosphohydrolase (EC 3.1.3.74), encoded by SM11_chr3442 or SM11_pC1264.
- pyridoxal + phosphate <-> pyridoxal 5'-phosphate + H2O in the intracellular. pyridoxal-5'-phosphate phosphohydrolase (EC 3.1.3.74), encoded by SM11_chr3442 or SM11_pC1264.
- dioxygen + pyridoxine 5'-phosphate(2-) <-> pyridoxal 5'-phosphate + hydrogen peroxide in the intracellular. Pyridoxine 5-phosphate:oxygen oxidoreductase (EC 1.4.3.5), encoded by SM11_chr0550.
- H(+) + pyridoxamine 5'-phosphate(1-) + ADP <-> ATP + pyridoxaminium(1+) in the intracellular. ATP:pyridoxal 5'-phosphotransferase (EC 2.7.1.35), encoded by SM11_chr3442 or SM11_pC1264.
- H2O + pyridoxamine 5'-phosphate(1-) <-> pyridoxaminium(1+) + phosphate in the intracellular. pyridoxamine-5'-phosphate phosphohydrolase (EC 3.1.3.74), encoded by SM11_chr3442 or SM11_pC1264.
- 2 H(+) + NADH(2-) + (2S)-2-amino-3-oxo-4-(phosphonatooxy)butanoate <-> 4-(phosphonooxy)-L-threonine + NAD(+) in the intracellular. NAD-dependent threonine 4-phosphate dehydrogenase (EC 1.1.1.262), encoded by SM11_chr2514 or SM11_pD0154 or SM11_pD1446.
- H2O + 4-(phosphonooxy)-L-threonine <-> 4-hydroxy-L-threonine + phosphate in the intracellular. O-Phospho-4-hydroxy-L-threonine phospho-lyase (adding water) (EC 4.2.3.1), encoded by SM11_chr0577.
- 2-oxoglutarate + 4-(phosphonooxy)-L-threonine <-> (R)-3-hydroxy-2-oxo-4-(phosphonatoooxy)butanoate + L-glutamate in the intracellular. O-Phospho-4-hydroxy-L-threonine:2-oxoglutarate aminotransferase (EC 2.6.1.52), encoded by SM11_chr2894.
- H(+) + 2 H2O + pyridoxine 5'-phosphate(2-) + phosphate <-> 3-ammonio-2-oxopropyl phosphate(1-) + 1-deoxy-D-xylulose 5-phosphate(2-) in the intracellular. pyridoxine 5'-phosphate synthase (EC 2.6.99.2), encoded by SM11_chr1233.

Genes: SM11_chr0550, SM11_chr3442, SM11_pC1264, SM11_chr0577, SM11_chr2514, SM11_pD0154, SM11_pD1446, SM11_chr2894, SM11_chr1233